One subsystem of ModelinRefCondition_acglu (SystemsBioinformatics/cbmpy), a genome-scale metabolic model of an organism or community that the file does not name: 3 reactions.
The model file names no subsystems; reactions are grouped by the subsystem or pathway that their identifiers have in BiGG, VMH, KEGG or MetaCyc, so a group may be only a fragment of its pathway.

reaction | equation | compartment | EC | gene rule | PMID
methylglyoxal synthase | Dihydroxyacetone phosphate => Phosphate + Methylglyoxal | cytosol | 4.2.3.3 | - | -
lactoylglutathione lyase | Reduced glutathione + Methylglyoxal <=> (R)-S-Lactoylglutathione | cytosol | 4.4.1.5 | - | -
hydroxyacylglutathione hydrolase | H2O + (R)-S-Lactoylglutathione => H+ + Reduced glutathione + D-Lactate | cytosol | 3.1.2.6 | - | -

Subsystem: Methylglyoxal Metabolism